EMBL GEMs Mitsuokella multacida DSM 20544: Anaplerotic Reactions
Organism: Mitsuokella multacida DSM 20544
5 reactions and 6 genes.
The model file names no subsystems; reactions are grouped by the subsystem or pathway that their identifiers have in BiGG, VMH, KEGG or MetaCyc, so a group may be only a fragment of its pathway.

1. Malic enzyme (NAD), EC 1.1.1.39
   L-Malate + NAD+ => CO2 + NADH + Pyruvate  (cytosol)
   Genes: MITSMUL_RS05465

2. Malic enzyme (NADP), EC 1.1.1.40
   L-Malate + NADP+ => CO2 + NADPH + Pyruvate  (cytosol)
   Genes: MITSMUL_RS05465

3. Inorganic diphosphatase, EC 3.6.1.1
   H2O + Diphosphate => H+ + 2 Phosphate  (cytosol)
   Genes: MITSMUL_RS03190 or surE or WP_005840689.1 or WP_005841844.1

4. Inorganic triphosphatase, EC 3.6.1.25
   H2O + Inorganic triphosphate => H+ + Phosphate + Diphosphate  (cytosol)
   Genes: surE or WP_005840689.1 or WP_005841844.1

5. Phosphoenolpyruvate carboxykinase, EC 4.1.1.49
   ATP + Oxaloacetate => ADP + CO2 + Phosphoenolpyruvate  (cytosol)
   Genes: pckA

Genes: MITSMUL_RS05465, MITSMUL_RS03190, surE, WP_005840689.1, WP_005841844.1, pckA